# ABC transporters - Salmonella enterica subsp. enterica serovar Agona SL483
KEGG pathway sea02010
Organism: Salmonella enterica subsp. enterica serovar Agona SL483 (Prokaryotes > Bacteria > Enterobacteria > Salmonella)
Derived from the reference map by orthology, which does not show that the pathway is active here.
Class: Environmental Information Processing > Membrane transport

[Interactions and regulation (reference wiring, genes placed by orthology)]
  Key: -> activation, -| inhibition, => induced expression, =| repressed expression, --- binding, -+- dissociation, ..> indirect effect, -/- lost interaction, ... state change.
  Sulfate/Thiosulfate is linked to the complex of cysA + cysW + cysT + cysP (relation type not given)
  Orthophosphate is linked to the complex of pstB + pstA + pstC + pstS (relation type not given)
  L-Lysine/L-Arginine/L-Ornithine is linked to the complex of SeAg_B2496 [argT] + hisQ + hisM + hisP (relation type not given)
  L-Glutamine is linked to the complex of glnQ + glnP + glnH (relation type not given)
  L-Histidine is linked to the complex of hisP + hisQ + hisM + SeAg_B2495 [hisJ] (relation type not given)
  L-Arginine is linked to the complex of artP + artQ + artM + artI + artJ/SeAg_B4629 [artJ] (relation type not given)
  L-Glutamate/L-Aspartate is linked to the complex of gltL + gltJ + gltK + gltI (relation type not given)
  Spermidine/Putrescine is linked to the complex of potA + SeAg_B1959 [potB] + SeAg_B1961 [potC] + SeAg_B1962 [potD] (relation type not given)
  Thiamine is linked to the complex of thiQ + thiP + thiB (relation type not given)
  Molybdate is linked to the complex of SeAg_B0814 [modF] + modC + modB + modA/SeAg_B3314 [modA] (relation type not given)
  L-Cystine is linked to the complex of SeAg_B1169 [tcyC] + SeAg_B1168 [tcyB] + fliY (relation type not given)
  Putrescine is linked to the complex of potI + potG + SeAg_B0914 [potF] + potH (relation type not given)
  2-Aminoethylphosphonate is linked to the complex of phnV + phnT + phnS (relation type not given)
  Maltose/Maltodextrin is linked to the complex of malK + malG + malF + malE (relation type not given)
  Betaine/Choline/L-Proline is linked to the complex of proV + SeAg_B2927 [proW] + SeAg_B2928 [proX] (relation type not given)
  Betaine/Choline/L-Proline is linked to the complex of SeAg_B1681 [opuA]/SeAg_B2308 [opuA] + SeAg_B1678 [opuBD] group (SeAg_B1678 [opuBD], SeAg_B1680 [opuBD], SeAg_B2307 [opuBD], SeAg_B2309 [opuBD]) + SeAg_B1679 [opuC]/SeAg_B2310 [opuC] (relation type not given)
  Galactose oligosaccharide/Cyclomaltodextrin/Maltodextrin is linked to malK (relation type not given)
  L-Valine/L-Leucine/L-Isoleucine is linked to the complex of livF + livG + livM + livH + livK/livJ (relation type not given)
  Mannitol/D-Sorbitol is linked to malK (relation type not given)
  D-Methionine is linked to the complex of metN/SeAg_B0558 [metN] + metI/SeAg_B0559 [metI] + metQ/SeAg_B0557 [metQ] (relation type not given)
  Oligopeptide is linked to the complex of oppF + oppD + oppC + oppB + SeAg_B1399 [oppA]/SeAg_B1471 [oppA] (relation type not given)
  Dipeptide/Heme/5-Aminolevulinate is linked to the complex of SeAg_B3838 [dppF] + dppD + dppC + dppB + dppA (relation type not given)
  alpha,alpha-Trehalose/Maltose is linked to malK (relation type not given)
  Glutathione is linked to the complex of SeAg_B0889 [gsiA] + SeAg_B0892 [gsiD] + gsiC + SeAg_B0890 [gsiB] (relation type not given)
  Phospholipid is linked to the complex of SeAg_B3503 [mlaF] + SeAg_B3502 [mlaE] + ttg2D + SeAg_B3501 [mlaD] + SeAg_B3499 [mlaB] (relation type not given)
  Methyl beta-D-galactoside is linked to the complex of SeAg_B2335 [mglA] + SeAg_B2334 [mglC] + SeAg_B2336 [mglB] (relation type not given)
  AI-2/D-Ribose/D-Xylose is linked to the complex of rbsA + rbsC + rbsB (relation type not given)
  sn-Glycerol 3-phosphate is linked to the complex of SeAg_B3756 [ugpC] + SeAg_B3757 [ugpE] + ugpA + ugpB (relation type not given)

[Genes]
  cysP (SeAg_B2589): sulfate/thiosulfate ABC transporter, periplasmic sulfate/thiosulfate-binding protein [K02048]
  SeAg_B4309: sulfate-binding protein [K23163]
  cysT (SeAg_B2588): sulfate ABC transporter, permease protein CysT [K02046]
  cysW (SeAg_B2587): sulfate ABC transporter, permease protein CysW [K02047]
  cysA (SeAg_B2586): sulfate/thiosulfate ABC transporter, ATP-binding protein [K02045; EC 7.3.2.3]
  modA (SeAg_B0817): molybdate ABC transporter, periplasmic molybdate-binding protein [K02020]
  SeAg_B3314: molybdenum ABC transporter, periplasmic molybdate-binding protein [K02020]
  modB (SeAg_B0818): molybdate ABC transporter, permease protein [K02018]
  modC (SeAg_B0819): molybdate ABC transporter, ATP-binding protein [K02017; EC 7.3.2.5]
  SeAg_B0814: putative molybdenum transport ATP-binding protein ModF [K05776]
  thiB (SeAg_B0119): thiamin/thiamin pyrophosphate ABC transporter, periplasmic thiamin/thiamin pyrophospate-binding protein [K02064]
  thiP (SeAg_B0118): thiamine/thiamine pyrophosphate ABC transporter, permease protein [K02063]
  thiQ (SeAg_B0117): thiamine ABC transporter, ATP-binding protein [K02062; EC 7.6.2.15]
  SeAg_B1962: spermidine/putrescine-binding periplasmic protein [K11069]
  SeAg_B1961: spermidine/putrescine ABC transporter membrane component [K11070]
  SeAg_B1959: spermidine/putrescine transport system permease protein PotB [K11071]
  potA (SeAg_B1958): spermidine/putrescine ABC transporter, ATP-binding protein [K11072; EC 7.6.2.11]
  SeAg_B0914: putrescine-binding periplasmic protein [K11073]
  potI (SeAg_B0917): putrescine ABC transporter, permease protein PotI [K11074]
  potH (SeAg_B0916): putrescine ABC transporter, permease protein PotH [K11075]
  potG (SeAg_B0915): putrescine ABC transporter, ATP-binding protein [K11076; EC 7.6.2.16]
  phnS (SeAg_B0468): 2-aminoethylphosphonate ABC transporter, 2-aminoethylphosphonate binding protein [K11081]
  phnV (SeAg_B0465): 2-aminoethylphosphonate ABC transport system, membrane component PhnV [K11082]
  phnT (SeAg_B0467): 2-aminoethylphosphonate ABC transport system, ATP-binding component PhnT [K11084]
  SeAg_B2928: glycine betaine-binding periplasmic protein [K02002]
  SeAg_B2927: glycine betaine/L-proline transport system permease protein ProW [K02001]
  proV (SeAg_B2926): glycine betaine/L-proline ABC transporter, ATP binding protein [K02000; EC 7.6.2.9]
  SeAg_B1679: substrate-binding region of ABC-type glycine betaine transport system [K05845]
  SeAg_B2310: amine ABC transporter, periplasmic amine-binding protein [K05845]
  SeAg_B1678: binding-protein-dependent transport systems inner membrane component [K05846]
  SeAg_B1680: binding-protein-dependent transport systems inner membrane component [K05846]
  SeAg_B2307: inner membrane ABC transporter permease protein YehW [K05846]
  SeAg_B2309: inner membrane ABC transporter permease protein YehY [K05846]
  SeAg_B1681: choline transport ATP-binding protein opuBA [K05847; EC 7.6.2.9]
  SeAg_B2308: glycine betaine/carnitine/choline transport ATP-binding protein opuCA [K05847; EC 7.6.2.9]
  malE (SeAg_B4486): maltose/maltodextrin-binding periplasmic protein MalE [K10108]
  malF (SeAg_B4485): maltose/maltodextrin ABC transporter, permease protein MalF [K10109]
  malG (SeAg_B4484): maltose/maltodextrin ABC transporter, permease protein MalG [K10110]
  malK (SeAg_B4487): maltose/maltodextrin ABC transporter, ATP-binding protein MalK [K10111; EC 7.5.2.-]
  ttg2D (SeAg_B3500): toluene tolerance protein Ttg2D [K07323]
  SeAg_B3501: Mce family protein [K02067]
  SeAg_B3502: toluene ABC transporter, permease protein [K02066]
  SeAg_B3499: putative anti-sigma factor antagonist [K07122]
  SeAg_B3503: toluene ABC transporter, ATP-binding protein [K02065]
  rbsB (SeAg_B4111): ribose ABC transporter, periplasmic ribose-binding protein [K10439]
  rbsC (SeAg_B4110): ribose ABC transporter, permease protein [K10440]
  rbsA (SeAg_B4109): ribose ABC transporter, ATP-binding protein [K10441; EC 7.5.2.7]
  rbsD (SeAg_B4108): cytoplasmic D-ribose-binding protein RbsD [K06726; EC 5.4.99.62]
  SeAg_B2336: D-galactose-binding periplasmic protein [K10540]
  SeAg_B2334: galactoside transport system permease protein MglC [K10541]
  SeAg_B2335: galactose/methyl galactoside import ATP-binding protein MglA [K10542; EC 7.5.2.11]
  ugpB (SeAg_B3759): glycerol-3-phosphate-binding periplasmic protein precursor [K05813]
  ugpA (SeAg_B3758): sn-glycerol-3-phosphate transport system permease protein UgpA [K05814]
  SeAg_B3757: sn-glycerol 3-phosphate transport protein [K05815]
  SeAg_B3756: sn-glycerol-3-phosphate import ATP-binding protein UgpC [K05816; EC 7.6.2.10]
  pstS (SeAg_B4082): phosphate ABC transporter, periplasmic phosphate-binding protein PstS [K02040]
  pstC (SeAg_B4081): phosphate ABC transporter, permease protein PstC [K02037]
  pstA (SeAg_B4080): phosphate ABC transporter, permease protein PstA [K02038]
  pstB (SeAg_B4079): phosphate ABC transporter, ATP-binding protein [K02036; EC 7.3.2.1]
  SeAg_B2496: lysine-arginine-ornithine-binding periplasmic protein [K10013]
  hisM (SeAg_B2493): histidine ABC transporter, permease protein HisM [K10015]
  hisQ (SeAg_B2494): histidine ABC transporter, permease protein HisQ [K10016]
  hisP (SeAg_B2492): histidine ABC transporter, ATP-binding protein [K10017; EC 7.4.2.1]
  SeAg_B2495: putative lysine-arginine-ornithine-binding periplasmic protein [K10014]
  glnH (SeAg_B0866): glutamine ABC transporter, glutamine-binding periplasmic protein [K10036]
  glnP (SeAg_B0865): glutamine ABC transporter, permease protein [K10037]
  glnQ (SeAg_B0864): glutamine ABC transporter, ATP-binding protein [K10038; EC 7.4.2.1]
  artJ (SeAg_B0924): arginine ABC transporter, periplasmic arginine-binding protein ArtJ [K09996]
  SeAg_B4629: arginine-binding periplasmic protein 2 [K09996]
  artI (SeAg_B0927): arginine ABC transporter, periplasmic arginine-binding protein ArtI [K09997]
  artM (SeAg_B0925): arginine ABC transporter, permease protein ArtM [K09998]
  artQ (SeAg_B0926): arginine ABC transporter, permease protein ArtQ [K09999]
  artP (SeAg_B0928): arginine ABC transporter, ATP-binding protein [K10000; EC 7.4.2.1]
  gltI (SeAg_B0709): glutamate/aspartate ABC transporter, periplasmic glutamate/aspartate-binding protein [K10001]
  gltK (SeAg_B0706): glutamate/aspartate ABC transporter, permease protein GltK [K10002]
  gltJ (SeAg_B0707): glutamate/aspartate ABC transporter, permease protein GltJ [K10003]
  gltL (SeAg_B0705): glutamate/aspartate ABC transporter, ATP-binding protein [K10004; EC 7.4.2.1]
  fliY (SeAg_B1166): cystine-binding periplasmic protein [K02424]
  SeAg_B1168: amino acid ABC transporter, His/Glu/Gln/Arg/opine family, permease protein [K10009]
  SeAg_B1169: putative ABC transporter, ATP-binding protein [K10010; EC 7.4.2.1]
  livK (SeAg_B3766): high-affinity branched-chain amino acid ABC transporter, periplasmic leucine-specific-binding protein LivK [K01999]
  livJ (SeAg_B3769): high-affinity branched-chain amino acid ABC transporter, periplasmic Leu/Ile/Val-binding protein LivJ [K01999]
  livH (SeAg_B3765): high-affinity branched-chain amino acid transport system permease protein livH [K01997]
  livM (SeAg_B3764): high-affinity branched-chain amino acid ABC transporter, permease protein LivM [K01998]
  livG (SeAg_B3763): high-affinity branched-chain amino acid ABC transporter, ATP-binding protein LivG [K01995]
  livF (SeAg_B3762): high-affinity branched-chain amino acid ABC transporter, ATP-binding protein LivF [K01996]
  metQ (SeAg_B0286): D-methionine ABC transporter, periplasmic D-methionine-binding lipoprotein [K02073]
  SeAg_B0557: lipoprotein [K02073]
  metI (SeAg_B0287): D-methionine ABC transporter, permease protein [K02072]
  SeAg_B0559: ABC transporter integral membrane protein [K02072]
  metN (SeAg_B0288): D-methionine ABC transporter, ATP-binding protein [K02071]
  SeAg_B0558: methionine import ATP-binding protein MetN 2 [K02071]
  SeAg_B1399: periplasmic oligopeptide-binding protein [K15580]
  SeAg_B1471: periplasmic murein peptide-binding protein [K15580]
  oppB (SeAg_B1400): oligopeptide ABC transporter, permease protein OppB [K15581]
  oppC (SeAg_B1401): oligopeptide ABC transporter, permease protein OppC [K15582]
  oppD (SeAg_B1402): oligopeptide ABC transporter, ATP-binding protein OppD [K15583]
  oppF (SeAg_B1403): oligopeptide ABC transporter, ATP-binding protein OppF [K10823]
  dppA (SeAg_B3842): dipeptide ABC transporter, periplasmic dipeptide-binding protein [K12368]
  dppB (SeAg_B3841): dipeptide ABC transporter, permease protein DppB [K12369]
  dppC (SeAg_B3840): dipeptide ABC transporter, permease protein DppC [K12370]
  dppD (SeAg_B3839): dipeptide ABC transporter, ATP-binding protein DppD [K12371]
  SeAg_B3838: dipeptide transport ATP-binding protein DppF [K12372]
  SeAg_B1458: peptide transport periplasmic protein SapA [K19226]
  sapB (SeAg_B1457): peptide ABC transporter, permease protein SapB [K19227]
  sapC (SeAg_B1456): peptide ABC transporter, permease protein SapC [K19228]
  sapD (SeAg_B1455): peptide ABC transporter, ATP-binding protein SapD [K19229]
  sapF (SeAg_B1454): peptide ABC transporter, ATP-binding protein SapF [K19230]
  SeAg_B0890: glutathione-binding protein GsiB [K13889]
  gsiC (SeAg_B0891): glutathione ABC transporter, permease protein [K13890]
  SeAg_B0892: glutathione transport system permease protein GsiD [K13891]
  SeAg_B0889: glutathione import ATP-binding protein GsiA [K13892]
  SeAg_B2365: bacterial extracellular solute-binding protein, family 5 [K13893]
